Lysine biosynthesis in Rickettsia massiliae str. AZT80
Subsystem of Path2Models BMID000000141701, a genome-scale metabolic model of Rickettsia massiliae str. AZT80. It holds 11 reactions and 10 genes.
The model assigns no subsystems; reactions are grouped by the KEGG pathway of their KEGG reaction, so a group may be only a fragment of its pathway. Arrows are two-way because the pipeline did not curate directions.

1. ATP:L-aspartate 4-phosphotransferase (MNXR861_i), EC 2.7.2.4
   ATP + L-aspartate(1-) ⇌ 4-phosphonato-L-aspartic acid(2-) + ADP  (intracellular)
   Genes: RMB_02090

2. L-Aspartate-4-semialdehyde:NADP+ oxidoreductase (phosphorylating) (MNXR832_i), EC 1.2.1.11
   H(+) + 4-phosphonato-L-aspartic acid(2-) + NADPH ⇌ L-aspartate 4-semialdehyde + NADP(+) + phosphate  (intracellular)
   Genes: RMB_05945

3. L-aspartate-4-semialdehyde hydro-lyase [adding pyruvate and cyclizing; (2S,4S)-4-hydroxy-2,3,4,5-tetrahydrodipicolinate-forming] (MNXR61396_i), EC 4.3.3.-, 4.3.3.7
   pyruvate + L-aspartate 4-semialdehyde ⇌ H(+) + H2O + (4S)-4-hydroxy-2,3,4,5-tetrahydro-(2S)-dipicolinate  (intracellular)
   Genes: RMB_05060

4. 2,3,4,5-Tetrahydrodipicolinate:NADP+ oxidoreductase (MNXR1556_i), EC 1.3.1.26
   H(+) + NADPH + (S)-2,3-dihydrodipicolinate ⇌ (S)-2,3,4,5-tetrahydrodipicolinate(2-) + NADP(+)  (intracellular)
   Genes: RMB_01080

5. 2,3,4,5-Tetrahydrodipicolinate:NAD+ oxidoreductase (MNXR15595_i), EC 1.3.1.26
   H(+) + NADH(2-) + (S)-2,3-dihydrodipicolinate ⇌ (S)-2,3,4,5-tetrahydrodipicolinate(2-) + NAD(+)  (intracellular)
   Genes: RMB_01080

6. Succinyl-CoA:2,3,4,5-tetrahydropyridine-2,6-dicarboxylate N-succinyltransferase (MNXR5036_i), EC 2.3.1.117
   H2O + (S)-2,3,4,5-tetrahydrodipicolinate(2-) + succinyl-CoA(5-) ⇌ CoA + L-2-succinylamino-6-oxoheptanedioate(3-)  (intracellular)
   Genes: RMB_01395

7. UDP-N-acetylmuramoyl-L-alanyl-D-glutamyl-meso-2,6-diaminoheptanedioate:D-alanyl-D-alanine ligase(ADP-forming) (MNXR5251_i), EC 6.3.2.10, 6.3.2.15
   H(+) + UDP-N-acetylmuramoyl-L-alanyl-D-glutamyl-6-carboxy-L-lysyl-D-alanyl-D-alanine + ADP + phosphate ⇌ UDP-N-acetylmuramoyl-L-alanyl-D-gamma-glutamyl-meso-2,6-diaminoheptanedioate(4-) + ATP + D-alanyl-D-alanine  (intracellular)
   Genes: RMB_03410

8. UDP-N-acetylmuramoyl-L-alanyl-D-glutamate:(L)-meso-2,6-diaminoheptanedioate gamma-ligase (ADP-forming) (MNXR5186_i), EC 6.3.2.13
   H(+) + UDP-N-acetylmuramoyl-L-alanyl-D-gamma-glutamyl-meso-2,6-diaminoheptanedioate(4-) + ADP + phosphate ⇌ ATP + meso-2,6-diaminopimelic acid dizwitterion + UDP-N-acetylmuramoyl-L-alanyl-D-glutamate(4-)  (intracellular)
   Genes: RMB_03405

9. LL-2,6-Diaminoheptanedioate 2-epimerase (MNXR1432_i), EC 5.1.1.7
   (2S,6S)-2,6-diaminopimelic acid dizwitterion ⇌ meso-2,6-diaminopimelic acid dizwitterion  (intracellular)
   Genes: RMB_05135

10. N-Succinyl-LL-2,6-diaminoheptanedioate amidohydrolase (MNXR4792_i), EC 3.5.1.18
   succinate(2-) + (2S,6S)-2,6-diaminopimelic acid dizwitterion ⇌ N-(3-carboxylatopropionyl)-LL-2,6-diaminopimelate(2-) + H2O  (intracellular)
   Genes: RMB_07180

11. 2-Hydroxybutane-1,2,4-tricarboxylate hydro-lyase (MNXR3441_i), EC 4.2.1.114, 4.2.1.36, 4.2.1.79
   H2O + but-1-ene-1,2,4-tricarboxylate ⇌ (2R)-homocitrate  (intracellular)
   Genes: RMB_01755

Genes: RMB_02090, RMB_05945, RMB_03410, RMB_05060, RMB_01080, RMB_01395, RMB_07180, RMB_05135, RMB_03405, RMB_01755